Path2Models BMID000000141236: Arginine and proline metabolism
Organism: Streptococcus pyogenes serotype M5 (strain Manfredo)
16 reactions and 10 genes.
The model assigns no subsystems; reactions are grouped by the KEGG pathway of their KEGG reaction, so a group may be only a fragment of its pathway. Arrows are two-way because the pipeline did not curate directions.

1. L-Glutamate:ammonia ligase (ADP-forming), EC 6.3.1.2
   H(+) + L-glutamine zwitterion + ADP + phosphate ⇌ NH4(+) + ATP + L-glutamate  (intracellular)
   Genes: SpyM50255

2. L-Glutamine amidohydrolase, EC 1.4.1.13, 1.4.7.1, 3.5.1.2, 3.5.1.38, 4.3.3.6, 6.3.5.4, 6.3.5.5
   H2O + L-glutamine zwitterion ⇌ NH4(+) + L-glutamate  (intracellular)
   Genes: SpyM50255

3. ATP:carbamate phosphotransferase, EC 2.7.2.2
   2 H(+) + carbamoyl phosphate(2-) + ADP ⇌ CO(2) + NH4(+) + ATP  (intracellular)
   Genes: SpyM50582

4. Carbon-dioxide:ammonia ligase (ADP-forming,carbamate-phosphorylating), EC 6.3.4.16
   3 H(+) + carbamoyl phosphate(2-) + 2 ADP + phosphate ⇌ CO(2) + NH4(+) + H2O + 2 ATP  (intracellular)
   Genes: SpyM50582

5. 4-Guanidinobutanamide amidohydrolase, EC 3.5.1.4
   H2O + 4-guanidiniumylbutanamide(1+) ⇌ 4-guanidinobutanoic acid zwitterion + NH4(+)  (intracellular)
   Genes: SpyM51103

6. L-Arginine iminohydrolase, EC 3.5.3.15, 3.5.3.6
   H2O + L-argininium(1+) ⇌ NH4(+) + L-citrulline zwitterion  (intracellular)
   Genes: SpyM50577

7. Carbamoyl-phosphate:L-ornithine carbamoyltransferase, EC 2.1.3.3
   H(+) + L-citrulline zwitterion + phosphate ⇌ L-ornithinium(1+) + carbamoyl phosphate(2-)  (intracellular)
   Genes: SpyM50579

8. L-Arginine,NADPH:oxygen oxidoreductase (nitric-oxide-forming), EC 1.14.13.165, 1.14.13.39
   4 H2O + 2 L-citrulline zwitterion + 2 nitric oxide + 3 NADP(+) ⇌ H(+) + 4 dioxygen + 3 NADPH + 2 L-argininium(1+)  (intracellular)
   Genes: SpyM50577

9. L-Proline:NAD+ 5-oxidoreductase, EC 1.5.1.2, 1.5.99.8
   H(+) + H(+) + NADH(2-) + (S)-1-pyrroline-5-carboxylate ⇌ L-proline + NAD(+)  (intracellular)
   Genes: SpyM50094

10. trans-4-Hydroxy-L-proline:NAD+ 5-oxidoreductase, EC 1.5.1.12, 1.5.1.2
   H(+) + H(+) + NADH(2-) + 1-pyrroline-3-hydroxy-5-carboxylate ⇌ NAD(+) + trans-4-hydroxy-L-proline zwitterion  (intracellular)
   Genes: SpyM50094

11. trans-4-Hydroxy-L-proline:NADP+ 5-oxidoreductase, EC 1.5.1.12, 1.5.1.2
   H(+) + H(+) + NADPH + 1-pyrroline-3-hydroxy-5-carboxylate ⇌ NADP(+) + trans-4-hydroxy-L-proline zwitterion  (intracellular)
   Genes: SpyM50094

12. trans-4-Hydroxy-L-proline:(acceptor) oxidoreductase, EC 1.5.-.-, 1.5.1.12, 1.5.99.8
   H(+) + FADH2 + 1-pyrroline-3-hydroxy-5-carboxylate ⇌ trans-4-hydroxy-L-proline zwitterion + FAD  (intracellular)
   Genes: SpyM50094

13. L-Proline:NADP+ 5-oxidoreductase, EC 1.5.1.2
   2 H(+) + (S)-1-pyrroline-5-carboxylate + NADPH ⇌ L-proline + NADP(+)  (intracellular)
   Genes: SpyM50094

14. L-glutamate-5-semialdehyde:NADP+ 5-oxidoreductase (phosphorylating), EC 1.2.1.41
   H(+) + L-gamma-glutamyl phosphate(2-) + NADPH ⇌ L-glutamic 5-semialdehyde zwitterion + NADP(+) + phosphate  (intracellular)
   Genes: SpyM50421

15. L-proline:(acceptor) oxidoreductase, EC 1.5.99.8
   H(+) + AH2 + (S)-1-pyrroline-5-carboxylate ⇌ L-proline + an oxidized electron acceptor  (intracellular)
   Genes: SpyM50094

16. D-4-Hydroxy-2-oxoglutarate glyoxylate-lyase, EC 4.1.1.3, 4.1.2.14, 4.1.3.16
   pyruvate + glyoxylate ⇌ D-4-hydroxy-2-oxoglutarate  (intracellular)
   Genes: SpyM50888 or SpyM50903 or SpyM51336

Genes: SpyM50582, SpyM50255, SpyM50579, SpyM50094, SpyM50888, SpyM50903, SpyM51336, SpyM51103, SpyM50421, SpyM50577